bin.6.strict (franciscozorrilla/metaGEM): Aromatic Compound degradation
Organism: an organism or community that the file does not name
4 reactions.
The model file names no subsystems; reactions are grouped by the subsystem or pathway that their identifiers have in BiGG, VMH, KEGG or MetaCyc, so a group may be only a fragment of its pathway.

1. Benzoate CoA ligase, EC 6.2.1.25
   ATP + Coenzyme A + 4 H+ + Benzoate => AMP + Diphosphate + Benzoyl-CoA  (cytosol)

2. Benzoylsuccinyl-CoA thiolase
   Coenzyme A + 4 H+ + O-Succinylbenzoyl-CoA <=> Succinyl-CoA + Benzoyl-CoA  (cytosol)

3. Succinyl:4-hydroxybenzoate CoA transferase
   4-Hydroxybenzoate + Succinyl-CoA <=> Succinate + 4 hydroxybenoyl CoA  (cytosol)

4. 4-hydroxybenzoylCoA reducatse
   6 H+ + 4 hydroxybenoyl CoA + Ferredoxin (reduced form 4:2) => H2O + Benzoyl-CoA + Ferredoxin (oxidized form 4:2)  (cytosol)